Pathway: Metabolic pathways - Demequina sediminis (part 2 of 4)
KEGG pathway dss01100
Organism: Demequina sediminis (Prokaryotes > Bacteria > Actinomycetota > Demequina)
Genes are placed on KEGG's reference pathway by orthology. The organism may not use every step.
Only part of this genome's gene assignments is listed here.

## Tetrahydrofolate biosynthesis, GTP => THF (module M00126, partly present)
(4) 2,5-Diamino-6-(5'-triphosphoryl-3',4'-trihydroxy-2'-oxopentyl)-amino-4-oxopyrimidine <=> 7,8-Dihydroneopterin 3'-triphosphate. 7,8-Dihydroneopterin 3'-triphosphate + H2O <=> 2,5-Diamino-6-(5'-triphosphoryl-3',4'-trihydroxy-2'-oxopentyl)-amino-4-oxopyrimidine (R04639, EC 3.5.4.16). Catalysed by GTP cyclohydrolase IA: folE.
(5) 7,8-Dihydroneopterin 3'-triphosphate <=> Dihydroneopterin phosphate. Reaction R04638.
(6) Dihydroneopterin phosphate <=> 7,8-Dihydroneopterin. Reaction R04621.
(7) 7,8-Dihydroneopterin <=> 6-(Hydroxymethyl)-7,8-dihydropterin. 7,8-Dihydroneopterin <=> Glycolaldehyde + 6-(Hydroxymethyl)-7,8-dihydropterin (R03504, EC 4.1.2.25). Catalysed by dihydroneopterin aldolase / 2-amino-4-hydroxy-6-hydroxymethyldihydropteridine diphosphokinase: GCM25873_17850.
(8) 6-(Hydroxymethyl)-7,8-dihydropterin <=> 6-Hydroxymethyl-7,8-dihydropterin diphosphate. ATP + 6-(Hydroxymethyl)-7,8-dihydropterin <=> AMP + 6-Hydroxymethyl-7,8-dihydropterin diphosphate (R03503, EC 2.7.6.3). Catalysed by dihydroneopterin aldolase / 2-amino-4-hydroxy-6-hydroxymethyldihydropteridine diphosphokinase: GCM25873_17850.
(9) From the product of step 7: 6-(Hydroxymethyl)-7,8-dihydropterin <=> Dihydropteroate. 6-(Hydroxymethyl)-7,8-dihydropterin + 4-Aminobenzoate <=> Dihydropteroate + H2O (R03066, EC 2.5.1.15). Catalysed by dihydropteroate synthase: GCM25873_17860.
(10) From the product of step 8: 6-Hydroxymethyl-7,8-dihydropterin diphosphate <=> Dihydropteroate. 6-Hydroxymethyl-7,8-dihydropterin diphosphate + 4-Aminobenzoate <=> Diphosphate + Dihydropteroate (R03067, EC 2.5.1.15). Catalysed by dihydropteroate synthase: GCM25873_17860.
(11) Dihydropteroate <=> Dihydrofolate. ATP + Dihydropteroate + L-Glutamate <=> ADP + Orthophosphate + Dihydrofolate (R02237, EC 6.3.2.12, 6.3.2.17). Catalysed by dihydrofolate synthase / folylpolyglutamate synthase: GCM25873_12770, GCM25873_12800.
(12) Dihydrofolate <=> Tetrahydrofolate. Tetrahydrofolate + NAD+ <=> Dihydrofolate + NADH + H+ (R00936, EC 1.5.1.3). Catalysed by dihydrofolate reductase: GCM25873_11940. Alternatively: Tetrahydrofolate + NADP+ <=> Dihydrofolate + NADPH + H+ (R00939, EC 1.5.1.3). Catalysed by dihydrofolate reductase: GCM25873_11940.

## Pentose phosphate pathway (Pentose phosphate cycle) (module M00004, partly present)
(1) beta-D-Glucose 6-phosphate <=> D-Glucono-1,5-lactone 6-phosphate. Reaction R02736 (zwf), as in step 1 of module M00006. Alternatively: Reaction R10907 (zwf), as in step 1 of module M00006.
(2) D-Glucono-1,5-lactone 6-phosphate <=> 6-Phospho-D-gluconate. Reaction R02035 (pgl), as in step 2 of module M00006.
(3) 6-Phospho-D-gluconate <=> D-Ribulose 5-phosphate. Reaction R01528 (GCM25873_06830), as in step 3 of module M00006. Alternatively: Reaction R10221 (GCM25873_06830), as in step 3 of module M00006.
(4) D-Ribulose 5-phosphate <=> D-Xylulose 5-phosphate (R01529, EC 5.1.3.1). Catalysed by ribulose-phosphate 3-epimerase: rpe (GCM25873_07960).
(5) From the product of step 3: D-Ribulose 5-phosphate <=> D-Ribose 5-phosphate. Reaction R01056.
(6) D-Ribose 5-phosphate + D-Xylulose 5-phosphate <=> Sedoheptulose 7-phosphate + D-Glyceraldehyde 3-phosphate. Sedoheptulose 7-phosphate + D-Glyceraldehyde 3-phosphate <=> D-Ribose 5-phosphate + D-Xylulose 5-phosphate (R01641, EC 2.2.1.1). Catalysed by transketolase: tktA (GCM25873_09310).
(7) Sedoheptulose 7-phosphate + D-Glyceraldehyde 3-phosphate <=> D-Erythrose 4-phosphate + D-Fructose 6-phosphate. Reaction R08575.
(8) D-Erythrose 4-phosphate + D-Xylulose 5-phosphate <=> D-Fructose 6-phosphate + D-Glyceraldehyde 3-phosphate. D-Fructose 6-phosphate + D-Glyceraldehyde 3-phosphate <=> D-Erythrose 4-phosphate + D-Xylulose 5-phosphate (R01067, EC 2.2.1.1). Catalysed by transketolase: tktA.
(9) D-Fructose 6-phosphate <=> alpha-D-Glucose 6-phosphate. Reaction R13199 (pgi), as in step 2 of module M00001.
(10) alpha-D-Glucose 6-phosphate <=> beta-D-Glucose 6-phosphate (R02739, EC 5.3.1.9). Catalysed by glucose-6-phosphate isomerase: pgi.

## Citrate cycle (TCA cycle, Krebs cycle) (module M00009, partly present)
(1) Acetyl-CoA + Oxaloacetate <=> Citrate. Reaction R00351.
(2) Citrate <=> Isocitrate. Citrate <=> cis-Aconitate + H2O (R01325, EC 4.2.1.3). Catalysed by aconitate hydratase A / 2-methylisocitrate dehydratase: acnA (GCM25873_06790). Then: Isocitrate <=> cis-Aconitate + H2O (R01900, EC 4.2.1.3). Catalysed by aconitate hydratase A / 2-methylisocitrate dehydratase: acnA. Alternatively: Citrate <=> Isocitrate (R01324, EC 4.2.1.3). Catalysed by aconitate hydratase A / 2-methylisocitrate dehydratase: acnA.
(3) Isocitrate <=> 2-Oxoglutarate. Isocitrate + NADP+ <=> Oxalosuccinate + NADPH + H+ (R01899, EC 1.1.1.42). Catalysed by isocitrate dehydrogenase: icd (GCM25873_27330). Then: Oxalosuccinate <=> 2-Oxoglutarate + CO2 (R00268, EC 1.1.1.42). Catalysed by isocitrate dehydrogenase: icd. Alternatively: Isocitrate + NADP+ <=> 2-Oxoglutarate + CO2 + NADPH + H+ (R00267, EC 1.1.1.42). Catalysed by isocitrate dehydrogenase: icd.
(4) 2-Oxoglutarate + Enzyme N6-(lipoyl)lysine => [Dihydrolipoyllysine-residue succinyltransferase] S-succinyldihydrolipoyllysine. Reaction R00621 then R03316 or R01700.
(5) [Dihydrolipoyllysine-residue succinyltransferase] S-succinyldihydrolipoyllysine => Succinyl-CoA + Enzyme N6-(dihydrolipoyl)lysine. Reaction R02570.
(6) Enzyme N6-(dihydrolipoyl)lysine <=> Enzyme N6-(lipoyl)lysine. Reaction R07618 (pdhD), as in step 3 of module M00011.
(7) Succinyl-CoA <=> Succinate. Reaction R00405 (sucC), as in step 4 of module M00011.
(8) Succinate <=> Fumarate. Reaction R02164.
(9) Fumarate <=> (S)-Malate. Reaction R01082 (fumC), as in step 6 of module M00011.
(10) (S)-Malate <=> Oxaloacetate. Reaction R00342 (mdh), as in step 7 of module M00011.

## De novo pyrimidine biosynthesis, glutamine (+ PRPP) => UMP (module M00051, partly present)
(1) L-Glutamine <=> Carbamoyl phosphate. 2 ATP + L-Glutamine + HCO3- + H2O <=> 2 ADP + Orthophosphate + L-Glutamate + Carbamoyl phosphate (R00575, EC 6.3.5.5). Catalysed by carbamoyl-phosphate synthase large subunit: carB (GCM25873_07700); carbamoyl-phosphate synthase small subunit: carA (GCM25873_07690).
(2) Carbamoyl phosphate <=> N-Carbamoyl-L-aspartate. Carbamoyl phosphate + L-Aspartate <=> Orthophosphate + N-Carbamoyl-L-aspartate (R01397, EC 2.1.3.2). Catalysed by aspartate carbamoyltransferase catalytic subunit: pyrB (GCM25873_07670).
(3) N-Carbamoyl-L-aspartate <=> (S)-Dihydroorotate. (S)-Dihydroorotate + H2O <=> N-Carbamoyl-L-aspartate (R01993, EC 3.5.2.3). Catalysed by dihydroorotase: pyrC (GCM25873_07680).
(4) (S)-Dihydroorotate <=> Orotate. (S)-Dihydroorotate + Quinone <=> Orotate + Hydroquinone (R01868, EC 1.3.5.2). Catalysed by dihydroorotate dehydrogenase: pyrD (GCM25873_06020).
(5) Orotate + 5-Phospho-alpha-D-ribose 1-diphosphate <=> Orotidine 5'-phosphate. Orotidine 5'-phosphate + Diphosphate <=> Orotate + 5-Phospho-alpha-D-ribose 1-diphosphate (R01870, EC 2.4.2.10). Catalysed by orotate phosphoribosyltransferase: pyrE (GCM25873_20320).
(6) Orotidine 5'-phosphate <=> UMP. Orotidine 5'-phosphate <=> UMP + CO2 (R00965, EC 4.1.1.23). Catalysed by orotidine-5'-phosphate decarboxylase: pyrF (GCM25873_07710).

## Menaquinone biosynthesis, chorismate (+ polyprenyl-PP) => menaquinol (module M00116, partly present)
(1) Chorismate <=> Isochorismate (R01717, EC 5.4.4.2). Catalysed by menaquinone-specific isochorismate synthase: GCM25873_25360.
(2) Isochorismate <=> 2-Succinyl-5-enolpyruvyl-6-hydroxy-3-cyclohexene-1-carboxylate. Isochorismate + 2-Oxoglutarate <=> 2-Succinyl-5-enolpyruvyl-6-hydroxy-3-cyclohexene-1-carboxylate + CO2 (R08165, EC 2.2.1.9). Catalysed by 2-succinyl-5-enolpyruvyl-6-hydroxy-3-cyclohexene-1-carboxylate synthase: menD (GCM25873_25350).
(3) 2-Succinyl-5-enolpyruvyl-6-hydroxy-3-cyclohexene-1-carboxylate <=> (1R,6R)-6-Hydroxy-2-succinylcyclohexa-2,4-diene-1-carboxylate. Reaction R08166.
(4) (1R,6R)-6-Hydroxy-2-succinylcyclohexa-2,4-diene-1-carboxylate <=> 2-Succinylbenzoate. 2-Succinylbenzoate + H2O <=> (1R,6R)-6-Hydroxy-2-succinylcyclohexa-2,4-diene-1-carboxylate (R04031, EC 4.2.1.113). Catalysed by o-succinylbenzoate synthase: GCM25873_25340.
(5) 2-Succinylbenzoate <=> 2-Succinylbenzoyl-CoA. ATP + 2-Succinylbenzoate + CoA <=> AMP + Diphosphate + 2-Succinylbenzoyl-CoA (R04030, EC 6.2.1.26). Catalysed by o-succinylbenzoate---CoA ligase: menE (GCM25873_24790).
(6) 2-Succinylbenzoyl-CoA <=> 1,4-Dihydroxy-2-naphthoyl-CoA. 2-Succinylbenzoyl-CoA <=> 1,4-Dihydroxy-2-naphthoyl-CoA + H2O (R07263, EC 4.1.3.36). Catalysed by naphthoate synthase: GCM25873_25310.
(7) 1,4-Dihydroxy-2-naphthoyl-CoA <=> 1,4-Dihydroxy-2-naphthoate. Reaction R07262.
(8) 1,4-Dihydroxy-2-naphthoate + all-trans-Polyprenyl diphosphate <=> Demethylmenaquinol. all-trans-Polyprenyl diphosphate + 1,4-Dihydroxy-2-naphthoate <=> Demethylmenaquinol + Diphosphate + CO2 (R10757, EC 2.5.1.74). Catalysed by 1,4-dihydroxy-2-naphthoate polyprenyltransferase: menA (GCM25873_24780).
(9) Demethylmenaquinol <=> Menaquinol. Reaction R09736.

## Lysine biosynthesis, succinyl-DAP pathway, aspartate => lysine (module M00016, partly present)
(1) L-Aspartate <=> 4-Phospho-L-aspartate. Reaction R00480.
(2) 4-Phospho-L-aspartate <=> L-Aspartate 4-semialdehyde. L-Aspartate 4-semialdehyde + Orthophosphate + NADP+ <=> 4-Phospho-L-aspartate + NADPH + H+ (R02291, EC 1.2.1.11). Catalysed by aspartate-semialdehyde dehydrogenase: asd (GCM25873_23720).
(3) L-Aspartate 4-semialdehyde <=> (2S,4S)-4-Hydroxy-2,3,4,5-tetrahydrodipicolinate. L-Aspartate 4-semialdehyde + Pyruvate <=> (2S,4S)-4-Hydroxy-2,3,4,5-tetrahydrodipicolinate + H2O (R10147, EC 4.3.3.7). Catalysed by 4-hydroxy-tetrahydrodipicolinate synthase: dapA (GCM25873_11910).
(4) (2S,4S)-4-Hydroxy-2,3,4,5-tetrahydrodipicolinate <=> 2,3,4,5-Tetrahydrodipicolinate. 2,3,4,5-Tetrahydrodipicolinate + NAD+ + H2O <=> (2S,4S)-4-Hydroxy-2,3,4,5-tetrahydrodipicolinate + NADH + H+ (R04198, EC 1.17.1.8). Catalysed by 4-hydroxy-tetrahydrodipicolinate reductase: dapB (GCM25873_12010). Alternatively: 2,3,4,5-Tetrahydrodipicolinate + NADP+ + H2O <=> (2S,4S)-4-Hydroxy-2,3,4,5-tetrahydrodipicolinate + NADPH + H+ (R04199, EC 1.17.1.8). Catalysed by 4-hydroxy-tetrahydrodipicolinate reductase: dapB.
(5) 2,3,4,5-Tetrahydrodipicolinate <=> N-Succinyl-2-L-amino-6-oxoheptanedioate. Succinyl-CoA + 2,3,4,5-Tetrahydrodipicolinate + H2O <=> CoA + N-Succinyl-2-L-amino-6-oxoheptanedioate (R04365, EC 2.3.1.117). Catalysed by 2,3,4,5-tetrahydropyridine-2,6-dicarboxylate N-succinyltransferase: dapD (GCM25873_15990).
(6) N-Succinyl-2-L-amino-6-oxoheptanedioate <=> N-Succinyl-LL-2,6-diaminoheptanedioate. N-Succinyl-LL-2,6-diaminoheptanedioate + 2-Oxoglutarate <=> N-Succinyl-2-L-amino-6-oxoheptanedioate + L-Glutamate (R04475, EC 2.6.1.17). Catalysed by acetylornithine/N-succinyldiaminopimelate aminotransferase: argD_1.
(7) N-Succinyl-LL-2,6-diaminoheptanedioate <=> LL-2,6-Diaminoheptanedioate. Reaction R02734.
(8) LL-2,6-Diaminoheptanedioate <=> meso-2,6-Diaminoheptanedioate. Reaction R02735.
(9) meso-2,6-Diaminoheptanedioate <=> L-Lysine. Reaction R00451.

## C5 isoprenoid biosynthesis, non-mevalonate pathway (module M00096, partly present)
(1) D-Glyceraldehyde 3-phosphate + Pyruvate <=> 1-Deoxy-D-xylulose 5-phosphate. Pyruvate + D-Glyceraldehyde 3-phosphate <=> 1-Deoxy-D-xylulose 5-phosphate + CO2 (R05636, EC 2.2.1.7). Catalysed by 1-deoxy-D-xylulose-5-phosphate synthase: dxs2 (GCM25873_06800).
(2) 1-Deoxy-D-xylulose 5-phosphate <=> 2-C-Methyl-D-erythritol 4-phosphate. 2-C-Methyl-D-erythritol 4-phosphate + NADP+ <=> 1-Deoxy-D-xylulose 5-phosphate + NADPH + H+ (R05688, EC 1.1.1.267). Catalysed by 1-deoxy-D-xylulose-5-phosphate reductoisomerase: ispC (GCM25873_12270).
(3) 2-C-Methyl-D-erythritol 4-phosphate <=> 4-(Cytidine 5'-diphospho)-2-C-methyl-D-erythritol. Reaction R05633.
(4) 4-(Cytidine 5'-diphospho)-2-C-methyl-D-erythritol <=> 2-Phospho-4-(cytidine 5'-diphospho)-2-C-methyl-D-erythritol. 4-(Cytidine 5'-diphospho)-2-C-methyl-D-erythritol + ATP <=> 2-Phospho-4-(cytidine 5'-diphospho)-2-C-methyl-D-erythritol + ADP (R05634, EC 2.7.1.148). Catalysed by 4-diphosphocytidyl-2-C-methyl-D-erythritol kinase: ispE (GCM25873_16970).
(5) 2-Phospho-4-(cytidine 5'-diphospho)-2-C-methyl-D-erythritol <=> 2-C-Methyl-D-erythritol 2,4-cyclodiphosphate. Reaction R05637.
(6) 2-C-Methyl-D-erythritol 2,4-cyclodiphosphate <=> 1-Hydroxy-2-methyl-2-butenyl 4-diphosphate. 2-C-Methyl-D-erythritol 2,4-cyclodiphosphate + 2 Reduced ferredoxin <=> 1-Hydroxy-2-methyl-2-butenyl 4-diphosphate + H2O + 2 Oxidized ferredoxin (R08689, EC 1.17.7.1). Catalysed by (E)-4-hydroxy-3-methylbut-2-enyl-diphosphate synthase: gcpE (GCM25873_12250). Alternatively: 1-Hydroxy-2-methyl-2-butenyl 4-diphosphate + H2O + Oxidized flavodoxin <=> 2-C-Methyl-D-erythritol 2,4-cyclodiphosphate + Reduced flavodoxin (R10859, EC 1.17.7.3). Catalysed by (E)-4-hydroxy-3-methylbut-2-enyl-diphosphate synthase: gcpE.
(7) 1-Hydroxy-2-methyl-2-butenyl 4-diphosphate <=> Isopentenyl diphosphate. Reaction R05884.
(8) Isopentenyl diphosphate <=> Dimethylallyl diphosphate. Reaction R01123.

## Siroheme biosynthesis, glutamyl-tRNA => siroheme (module M00846, partly present)
(1) L-Glutamyl-tRNA(Glu) <=> (S)-4-Amino-5-oxopentanoate. Reaction R04109.
(2) (S)-4-Amino-5-oxopentanoate <=> 5-Aminolevulinate. Reaction R02272.
(3) 5-Aminolevulinate <=> Porphobilinogen. Reaction R00036.
(4) Porphobilinogen <=> Hydroxymethylbilane. 4 Porphobilinogen + H2O <=> Hydroxymethylbilane + 4 Ammonia (R00084, EC 2.5.1.61). Catalysed by hydroxymethylbilane synthase: hemC1 (GCM25873_04050).
(5) Hydroxymethylbilane <=> Uroporphyrinogen III. Hydroxymethylbilane <=> Uroporphyrinogen III + H2O (R03165, EC 4.2.1.75). Catalysed by uroporphyrinogen-III synthase: GCM25873_04170.
(6) Uroporphyrinogen III <=> Precorrin 2. 2 S-Adenosyl-L-methionine + Uroporphyrinogen III <=> 2 S-Adenosyl-L-homocysteine + Precorrin 2 (R03194, EC 2.1.1.107). Catalysed by uroporphyrin-III C-methyltransferase / precorrin-2 dehydrogenase / sirohydrochlorin ferrochelatase: cysG (GCM25873_04160).
(7) Precorrin 2 <=> Sirohydrochlorin. Precorrin 2 + NAD+ <=> Sirohydrochlorin + NADH + H+ (R03947, EC 1.3.1.76). Catalysed by uroporphyrin-III C-methyltransferase / precorrin-2 dehydrogenase / sirohydrochlorin ferrochelatase: cysG.
(8) Sirohydrochlorin <=> Siroheme. Siroheme + 2 H+ <=> Fe2+ + Sirohydrochlorin (R02864, EC 4.99.1.4). Catalysed by uroporphyrin-III C-methyltransferase / precorrin-2 dehydrogenase / sirohydrochlorin ferrochelatase: cysG.

## Tryptophan biosynthesis, chorismate => tryptophan (module M00023, partly present)
(1) Chorismate <=> Anthranilate. Reaction R00985 or R00986.
(2) Anthranilate <=> N-(5-Phospho-D-ribosyl)anthranilate. N-(5-Phospho-D-ribosyl)anthranilate + Diphosphate <=> Anthranilate + 5-Phospho-alpha-D-ribose 1-diphosphate (R01073, EC 2.4.2.18). Catalysed by anthranilate phosphoribosyltransferase: trpD (GCM25873_06240).
(3) N-(5-Phospho-D-ribosyl)anthranilate <=> 1-(2-Carboxyphenylamino)-1-deoxy-D-ribulose 5-phosphate (R03509, EC 5.3.1.24). Catalysed by phosphoribosyl isomerase A: hisA.
(4) 1-(2-Carboxyphenylamino)-1-deoxy-D-ribulose 5-phosphate <=> Indoleglycerol phosphate. 1-(2-Carboxyphenylamino)-1-deoxy-D-ribulose 5-phosphate <=> Indoleglycerol phosphate + CO2 + H2O (R03508, EC 4.1.1.48). Catalysed by indole-3-glycerol phosphate synthase: trpC1 (GCM25873_09720).
(5) Indoleglycerol phosphate <=> L-Tryptophan. L-Serine + Indoleglycerol phosphate <=> L-Tryptophan + D-Glyceraldehyde 3-phosphate + H2O (R02722, EC 4.2.1.20). Catalysed by tryptophan synthase alpha chain: trpA (GCM25873_09700); tryptophan synthase beta chain: trpB (GCM25873_09710).

## NAD biosynthesis, aspartate => quinolinate => NAD (module M00115, partly present)
(1) L-Aspartate <=> Iminoaspartate. L-Aspartate + Oxygen <=> Iminoaspartate + Hydrogen peroxide (R00481, EC 1.4.3.16). Catalysed by L-aspartate oxidase: nadB (GCM25873_17780).
(2) Iminoaspartate <=> Quinolinate. Quinolinate + 2 H2O + Orthophosphate <=> Iminoaspartate + Glycerone phosphate (R04292, EC 2.5.1.72). Catalysed by quinolinate synthase: nadA (GCM25873_06080).
(3) Quinolinate <=> Nicotinate D-ribonucleotide. Reaction R03348.
(4) Nicotinate D-ribonucleotide <=> Deamino-NAD+. ATP + Nicotinate D-ribonucleotide <=> Diphosphate + Deamino-NAD+ (R03005, EC 2.7.7.18). Catalysed by nicotinate-nucleotide adenylyltransferase: nadD (GCM25873_03420).
(5) Deamino-NAD+ <=> NAD+. ATP + Deamino-NAD+ + L-Glutamine + H2O <=> AMP + Diphosphate + NAD+ + L-Glutamate (R00257, EC 6.3.5.1). Catalysed by NAD+ synthase (glutamine-hydrolysing): nadE (GCM25873_05580).

## Pantothenate biosynthesis, valine/L-aspartate => pantothenate (module M00119, partly present)
(1) L-Valine <=> 3-Methyl-2-oxobutanoic acid. Reaction R01214 (ilvE_1), as in step 5 of module M00019.
(2) 3-Methyl-2-oxobutanoic acid <=> 2-Dehydropantoate. 5,10-Methylenetetrahydrofolate + 3-Methyl-2-oxobutanoic acid + H2O <=> Tetrahydrofolate + 2-Dehydropantoate (R01226, EC 2.1.2.11). Catalysed by 3-methyl-2-oxobutanoate hydroxymethyltransferase: panB (GCM25873_05570).
(3) 2-Dehydropantoate <=> (R)-Pantoate. Reaction R02472.
(4) New starting compound: L-Aspartate <=> beta-Alanine. L-Aspartate <=> beta-Alanine + CO2 (R00489, EC 4.1.1.11). Catalysed by aspartate 1-decarboxylase: panD (GCM25873_17790).
(5) (R)-Pantoate + beta-Alanine <=> Pantothenate. ATP + (R)-Pantoate + beta-Alanine <=> AMP + Diphosphate + Pantothenate (R02473, EC 6.3.2.1). Catalysed by pantoate--beta-alanine ligase: panC (GCM25873_17800).

## GABA (gamma-Aminobutyrate) shunt (module M00027, partly present)
(1) L-Glutamate <=> 4-Aminobutanoate. Reaction R00261.
(2) 4-Aminobutanoate <=> Succinate semialdehyde. 4-Aminobutanoate + 2-Oxoglutarate <=> Succinate semialdehyde + L-Glutamate (R01648, EC 2.6.1.19). Catalysed by 4-aminobutyrate aminotransferase / (S)-3-amino-2-methylpropionate transaminase / 5-aminovalerate transaminase: gabT (GCM25873_15280).
(3) Succinate semialdehyde <=> Succinate. Succinate semialdehyde + NAD+ + H2O <=> Succinate + NADH + H+ (R00713, EC 1.2.1.16). Catalysed by succinate-semialdehyde dehydrogenase / glutarate-semialdehyde dehydrogenase: GCM25873_15270. Alternatively: Succinate semialdehyde + NADP+ + H2O <=> Succinate + NADPH + H+ (R00714, EC 1.2.1.16, 1.2.1.79). Catalysed by succinate-semialdehyde dehydrogenase / glutarate-semialdehyde dehydrogenase: GCM25873_15270.

## C10-C20 isoprenoid biosynthesis, bacteria (module M00364, partly present)
(1) Dimethylallyl diphosphate + Isopentenyl diphosphate <=> Geranyl diphosphate. Dimethylallyl diphosphate + Isopentenyl diphosphate <=> Diphosphate + Geranyl diphosphate (R01658, EC 2.5.1.1). Catalysed by geranylgeranyl diphosphate synthase, type I: GCM25873_06380; geranylgeranyl diphosphate synthase, type II: GCM25873_21410.
(2) Geranyl diphosphate + Isopentenyl diphosphate <=> trans,trans-Farnesyl diphosphate. Geranyl diphosphate + Isopentenyl diphosphate <=> Diphosphate + trans,trans-Farnesyl diphosphate (R02003, EC 2.5.1.10). Catalysed by geranylgeranyl diphosphate synthase, type I: GCM25873_06380; geranylgeranyl diphosphate synthase, type II: GCM25873_21410.
(3) trans,trans-Farnesyl diphosphate + Isopentenyl diphosphate <=> Geranylgeranyl diphosphate. trans,trans-Farnesyl diphosphate + Isopentenyl diphosphate <=> Diphosphate + Geranylgeranyl diphosphate (R02061, EC 2.5.1.29). Catalysed by geranylgeranyl diphosphate synthase, type I: GCM25873_06380; geranylgeranyl diphosphate synthase, type II: GCM25873_21410.

## C1-unit interconversion, prokaryotes (module M00140, partly present)
(1) Tetrahydrofolate <=> 5,10-Methylenetetrahydrofolate. 5,10-Methylenetetrahydrofolate + Glycine + H2O <=> Tetrahydrofolate + L-Serine (R00945, EC 2.1.2.1). Catalysed by glycine hydroxymethyltransferase: glyA (GCM25873_27390).
(2) 5,10-Methylenetetrahydrofolate <=> 5,10-Methenyltetrahydrofolate. 5,10-Methylenetetrahydrofolate + NADP+ <=> 5,10-Methenyltetrahydrofolate + NADPH (R01220, EC 1.5.1.5). Catalysed by methylenetetrahydrofolate dehydrogenase (NADP+) / methenyltetrahydrofolate cyclohydrolase: folD (GCM25873_27400).
(3) 5,10-Methenyltetrahydrofolate <=> 10-Formyltetrahydrofolate. 5,10-Methenyltetrahydrofolate + H2O <=> 10-Formyltetrahydrofolate + H+ (R01655, EC 3.5.4.9). Catalysed by methylenetetrahydrofolate dehydrogenase (NADP+) / methenyltetrahydrofolate cyclohydrolase: folD.
(4) 10-Formyltetrahydrofolate <=> Tetrahydrofolate. Reaction R00943.

## Threonine biosynthesis, aspartate => homoserine => threonine (module M00018, partly present)
(1) L-Aspartate <=> 4-Phospho-L-aspartate. Reaction R00480.
(2) 4-Phospho-L-aspartate <=> L-Aspartate 4-semialdehyde. Reaction R02291 (asd), as in step 2 of module M00016.
(3) L-Aspartate 4-semialdehyde <=> L-Homoserine. Reaction R01773 or R01775.
(4) L-Homoserine <=> O-Phospho-L-homoserine. ATP + L-Homoserine <=> ADP + O-Phospho-L-homoserine (R01771, EC 2.7.1.39). Catalysed by homoserine kinase: thrB (GCM25873_00780).
(5) O-Phospho-L-homoserine <=> L-Threonine. O-Phospho-L-homoserine + H2O <=> L-Threonine + Orthophosphate (R01466, EC 4.2.3.1). Catalysed by threonine synthase: GCM25873_00770.

## Isoleucine biosynthesis, pyruvate => 2-oxobutanoate (module M00535, partly present)
(1) Pyruvate <=> (R)-2-Methylmalate. Reaction R07399.
(2) (R)-2-Methylmalate <=> 2-Methylmaleate. (R)-2-Methylmalate <=> 2-Methylmaleate + H2O (R03896, EC 4.2.1.35). Catalysed by 3-isopropylmalate/(R)-2-methylmalate dehydratase large subunit: leuC; 3-isopropylmalate/(R)-2-methylmalate dehydratase small subunit: leuD.
(3) 2-Methylmaleate <=> D-erythro-3-Methylmalate. 2-Methylmaleate + H2O <=> D-erythro-3-Methylmalate (R03898, EC 4.2.1.35). Catalysed by 3-isopropylmalate/(R)-2-methylmalate dehydratase large subunit: leuC; 3-isopropylmalate/(R)-2-methylmalate dehydratase small subunit: leuD.
(4) D-erythro-3-Methylmalate <=> 2-Oxobutanoate. 2-Oxobutanoate + CO2 + NADH + H+ <=> D-erythro-3-Methylmalate + NAD+ (R00994, EC 1.1.1.85). Catalysed by 3-isopropylmalate dehydrogenase: leuB.

## Glycine cleavage system (module M00621, partly present)
(1) Glycine + Lipoylprotein <=> [Protein]-S8-aminomethyldihydrolipoyllysine + CO2. Reaction R03425.
(2) [Protein]-S8-aminomethyldihydrolipoyllysine + Tetrahydrofolate <=> Dihydrolipoylprotein + 5,10-Methylenetetrahydrofolate + Ammonia (R04125, EC 2.1.2.10). Catalysed by glycine cleavage system T protein (aminomethyltransferase): gcvT (GCM25873_20940).
(3) Dihydrolipoylprotein <=> Lipoylprotein. Dihydrolipoylprotein + NAD+ <=> Lipoylprotein + NADH + H+ (R03815, EC 1.8.1.4). Catalysed by dihydrolipoyl dehydrogenase: pdhD.
(4) From the substrate of step 2: Glycine + Tetrahydrofolate <=> Ammonia + 5,10-Methylenetetrahydrofolate. Glycine + Tetrahydrofolate + NAD+ <=> 5,10-Methylenetetrahydrofolate + Ammonia + CO2 + NADH + H+ (R01221, EC 1.4.1.27). Catalysed by dihydrolipoyl dehydrogenase: pdhD; glycine cleavage system T protein (aminomethyltransferase): gcvT; glycine cleavage system H protein: gcvH (GCM25873_20930).

## Assimilatory nitrate reduction, nitrate => ammonia (module M00531, partly present)
(1) Nitrate <=> Nitrite. Nitrite + Acceptor + H2O <=> Nitrate + Reduced acceptor (R00798, EC 1.7.99.-). Catalysed by assimilatory nitrate reductase catalytic subunit: nasA (GCM25873_04100).
(2) Nitrite <=> Ammonia. Ammonia + 3 NAD+ + 2 H2O <=> Nitrite + 3 NADH + 3 H+ (R00787, EC 1.7.1.15, 1.7.1.4). Catalysed by nitrite reductase (NADH) small subunit: GCM25873_04130, GCM25873_04150; nitrite reductase [NAD(P)H] large subunit: nasC (GCM25873_04110). Alternatively: Ammonia + 3 NADP+ + 2 H2O <=> Nitrite + 3 NADPH + 3 H+ (R00789, EC 1.7.1.4). Catalysed by nitrite reductase [NAD(P)H] large subunit: nasC.

## Trehalose biosynthesis, D-glucose-1P => trehalose (module M00565, partly present)
(1) D-Glucose 1-phosphate <=> ADP-glucose. ATP + D-Glucose 1-phosphate <=> Diphosphate + ADP-glucose (R00948, EC 2.7.7.27). Catalysed by glucose-1-phosphate adenylyltransferase: glgC (GCM25873_10130).
(2) ADP-glucose <=> Amylose. Reaction R02421.
(3) Amylose <=> Starch. Reaction R02110.
(4) Starch <=> Maltodextrin. Reaction R11261.
(5) Maltodextrin <=> 1-alpha-D-[(1->4)-alpha-D-Glucosyl](n-1)-alpha-D-glucopyranoside (R01824, EC 5.4.99.15). Catalysed by (1->4)-alpha-D-glucan 1-alpha-D-glucosylmutase: GCM25873_06900.
(6) 1-alpha-D-[(1->4)-alpha-D-Glucosyl](n-1)-alpha-D-glucopyranoside <=> alpha,alpha-Trehalose. 1-alpha-D-[(1->4)-alpha-D-Glucosyl](n-1)-alpha-D-glucopyranoside + H2O <=> alpha,alpha-Trehalose + Maltodextrin (R11256, EC 3.2.1.141). Catalysed by maltooligosyltrehalose trehalohydrolase: GCM25873_06890.

## Methionine degradation (module M00035, partly present)
(1) L-Methionine <=> S-Adenosyl-L-methionine. Orthophosphate + Diphosphate + S-Adenosyl-L-methionine <=> ATP + L-Methionine + H2O (R00177, EC 2.5.1.6). Catalysed by S-adenosylmethionine synthetase: metK (GCM25873_07760).
(2) S-Adenosyl-L-methionine <=> S-Adenosyl-L-homocysteine. Reaction R04858.
(3) S-Adenosyl-L-homocysteine <=> L-Homocysteine. S-Adenosyl-L-homocysteine + H2O <=> Adenosine + L-Homocysteine (R00192, EC 3.13.2.1). Catalysed by adenosylhomocysteinase: ahcY (GCM25873_16770).
(4) L-Serine + L-Homocysteine <=> L-Cystathionine. Reaction R01290.

## Guanine ribonucleotide biosynthesis, IMP => GDP,GTP (module M00050, partly present)
(1) IMP <=> Xanthosine 5'-phosphate. Reaction R01130.
(2) Xanthosine 5'-phosphate <=> GMP. Reaction R01230 or R01231.
(3) GMP <=> GDP. ATP + GMP <=> ADP + GDP (R00332, EC 2.7.4.8). Catalysed by guanylate kinase: gmk (GCM25873_07730).
(4) GDP <=> GTP. ATP + GDP <=> ADP + GTP (R00330, EC 2.7.4.6). Catalysed by nucleoside-diphosphate kinase: ndk.

## Zeaxanthin biosynthesis, lycopene => beta-carotene => zeaxanthin (module M01045, partly present)
(1) Lycopene <=> gamma-Carotene (R05341, EC 5.5.1.19). Catalysed by lycopene beta-cyclase: GCM25873_17290.
(2) gamma-Carotene <=> beta-Carotene (R03824, EC 5.5.1.19). Catalysed by lycopene beta-cyclase: GCM25873_17290.
(3) beta-Carotene => beta-Cryptoxanthin. Reaction R07558.
(4) beta-Cryptoxanthin => Zeaxanthin. Reaction R07559.

## Further reactions
- Acetoacetyl-[acp] <=> (3R)-3-Hydroxybutanoyl-[acyl-carrier protein]. (3R)-3-Hydroxybutanoyl-[acyl-carrier protein] + NADP+ <=> Acetoacetyl-[acp] + NADPH + H+ (R04533, EC 1.1.1.100). Catalysed by 3-oxoacyl-[acyl-carrier protein] reductase: fabG (GCM25873_08540).
- 3-Oxohexanoyl-[acp] <=> (3R)-3-Hydroxyhexanoyl-[acyl-carrier protein]. (3R)-3-Hydroxyhexanoyl-[acyl-carrier protein] + NADP+ <=> 3-Oxohexanoyl-[acp] + NADPH + H+ (R04953, EC 1.1.1.100). Catalysed by 3-oxoacyl-[acyl-carrier protein] reductase: fabG.
- 3-Oxooctanoyl-[acp] <=> (3R)-3-Hydroxyoctanoyl-[acyl-carrier protein]. (3R)-3-Hydroxyoctanoyl-[acyl-carrier protein] + NADP+ <=> 3-Oxooctanoyl-[acp] + NADPH + H+ (R04536, EC 1.1.1.100). Catalysed by 3-oxoacyl-[acyl-carrier protein] reductase: fabG.
- 3-Oxodecanoyl-[acp] <=> (3R)-3-Hydroxydecanoyl-[acyl-carrier protein]. (3R)-3-Hydroxydecanoyl-[acyl-carrier protein] + NADP+ <=> 3-Oxodecanoyl-[acp] + NADPH (R04534, EC 1.1.1.100). Catalysed by 3-oxoacyl-[acyl-carrier protein] reductase: fabG.
- 3-Oxododecanoyl-[acp] <=> (3R)-3-Hydroxydodecanoyl-[acyl-carrier protein]. (3R)-3-Hydroxydodecanoyl-[acyl-carrier protein] + NADP+ <=> 3-Oxododecanoyl-[acp] + NADPH + H+ (R04964, EC 1.1.1.100). Catalysed by 3-oxoacyl-[acyl-carrier protein] reductase: fabG.
